mbry_add_from_modelseed_4 (xinlia/BuildGEM): Glyoxylate and dicarboxylate metabolism
Organism: Methylocystis bryophila
17 reactions.
The model file names no subsystems; reactions are grouped by the subsystem or pathway that their identifiers have in BiGG, VMH, KEGG or MetaCyc, so a group may be only a fragment of its pathway.

reaction | equation | compartment | EC | gene rule | PMID
Oxalate:CoA ligase (AMP-forming) | Oxalate + ATP + CoA -> Oxalyl-CoA + PPi + AMP + H+ | cytosol | 6.2.1.8 | - | -
Oxalate carboxy-lyase | H+ + Oxalate -> Formate + CO2 | cytosol | 4.1.1.2 | - | -
Formate:NAD+ oxidoreductase | NAD + Formate <-> NADH + CO2 | cytosol | 1.17.1.9, 1.2.1.2 | - | -
(S)-Malate:CoA ligase (ADP-forming) | ATP + CoA + L-Malate -> ADP + Phosphate + Malyl-CoA | cytosol | 6.2.1.9 | - | -
(3S)-3-carboxy-3-hydroxypropanoyl-CoA glyoxylate-lyase (acetyl-CoA-forming) | Malyl-CoA <-> Acetyl-CoA + Glyoxalate | cytosol | 4.1.3.24 | - | -
Glycolate:NAD+ oxidoreductase | NAD + Glycolate <-> NADH + Glyoxalate + H+ | cytosol | 1.1.1.26, 1.1.1.29, 1.1.99.14 | - | -
L-erythro-3-Methylmalyl-CoA glyoxylate-lyase (propanoyl-CoA-forming) | Glyoxalate + Propionyl-CoA -> L-erythro-3-Methylmalyl-CoA | cytosol | 4.1.3.24 | - | -
rxn03440 | L-erythro-3-Methylmalyl-CoA -> H2O + Mesaconyl-CoA | cytosol | 4.2.1.148 | - | -
2-Phosphoglycolate phosphohydrolase | 2-Phosphoglycolate + H2O -> Phosphate + Glycolate | cytosol | 3.1.3.18 | - | -
Glycolate:(acceptor) 2-oxidoreductase | Glycolate + A -> Glyoxalate + AH2 | cytosol | 1.1.99.14 | - | -
(R)-3-Hydroxybutanoyl-CoA:NADP+ oxidoreductase | NADP + (R)-3-Hydroxybutanoyl-CoA -> NADPH + H+ + Acetoacetyl-CoA | cytosol | 1.1.1.36 | - | -
(3R)-3-Hydroxybutanoyl-CoA hydro-lyase | (R)-3-Hydroxybutanoyl-CoA -> H2O + Crotonyl-CoA | cytosol | 4.2.1.55 | - | -
ethylmalonyl-CoA:NADP+ oxidoreductase (decarboxylating) | Ethylmalonyl-CoA + NADP -> NADPH + CO2 + Crotonyl-CoA | cytosol | 1.3.1.85 | - | -
glycine synthase | NAD + Glycine + Tetrahydrofolate -> NADH + CO2 + NH3 + 5-10-Methylenetetrahydrofolate | cytosol | 1.4.4.2, 1.8.1.4, 2.1.2.10 | - | -
(2S)-ethylmalonyl-CoA epimerase | Ethylmalonyl-CoA -> (2R)-ethylmalonyl-CoA | cytosol | 5.1.99.1 | - | -
(2R)-ethylmalonyl-CoA CoA-carbonylmutase | (2R)-ethylmalonyl-CoA -> (2S)-Methylsuccinyl-CoA | cytosol | 5.4.99.63 | - | -
methylsuccinyl-CoA:acceptor 2,3-oxidoreductase | A + (2S)-Methylsuccinyl-CoA -> Mesaconyl-CoA + AH2 | cytosol | - | - | -